Biosynthesis of cofactors - Elusimicrobium posterum
KEGG pathway epm01240
Organism: Elusimicrobium posterum (Prokaryotes > Bacteria > Elusimicrobiota > Elusimicrobium)
Genes are placed on KEGG's reference pathway by orthology. The organism may not use every step.
Only part of this genome's gene assignments is listed here.
Class: Pathway map

Reactions:
Malonyl-[acp] methyl ester => 3-Ketoglutaryl-[acp] methyl ester. Malonyl-[acp] methyl ester + Malonyl-[acyl-carrier protein] <=> 3-Ketoglutaryl-[acp] methyl ester + CO2 + Acyl-carrier protein (R10115, EC 2.3.1.179). Catalysed by 3-oxoacyl-[acyl-carrier-protein] synthase II: Dip510_001045.
Glutaryl-[acp] methyl ester => 3-Ketopimeloyl-[acp] methyl ester. Glutaryl-[acp] methyl ester + Malonyl-[acyl-carrier protein] <=> 3-Ketopimeloyl-[acp] methyl ester + CO2 + Acyl-carrier protein (R10119, EC 2.3.1.179). Catalysed by 3-oxoacyl-[acyl-carrier-protein] synthase II: Dip510_001045.
3-Methyl-2-oxobutanoic acid => 2-Dehydropantoate. 5,10-Methylenetetrahydrofolate + 3-Methyl-2-oxobutanoic acid + H2O <=> Tetrahydrofolate + 2-Dehydropantoate (R01226, EC 2.1.2.11). Catalysed by 3-methyl-2-oxobutanoate hydroxymethyltransferase: Dip510_001554.
Thiamine => Thiamin diphosphate. ATP + Thiamine <=> AMP + Thiamin diphosphate (R00619, EC 2.7.6.2). Catalysed by thiamine pyrophosphokinase: Dip510_001233.
L-Glutamine => Carbamoyl phosphate. 2 ATP + L-Glutamine + HCO3- + H2O <=> 2 ADP + Orthophosphate + L-Glutamate + Carbamoyl phosphate (R00575, EC 6.3.5.5). Catalysed by carbamoyl-phosphate synthase large subunit: Dip510_001828.
UMP <=> UDP. ATP + UMP <=> ADP + UDP (R00158, EC 2.7.4.22). Catalysed by uridylate kinase: Dip510_001786.
Octanoyl-[acp] => [Glycine cleavage system H]-N6-octanoyl-L-lysine. Octanoyl-[acp] + Glycine cleavage system H <=> [Glycine cleavage system H]-N6-octanoyl-L-lysine + Acyl-carrier protein (R12428, EC 2.3.1.181). Catalysed by lipoyl(octanoyl) transferase: Dip510_000244.
7,8-Dihydroneopterin 3'-triphosphate => 6-Pyruvoyltetrahydropterin. 7,8-Dihydroneopterin 3'-triphosphate <=> 6-Pyruvoyltetrahydropterin + Triphosphate (R04286, EC 4.2.3.12). Catalysed by 6-pyruvoyltetrahydropterin/6-carboxytetrahydropterin synthase: Dip510_001679.
